One subsystem of SRR9222461.asm1 (Gibbons-Lab/2021_microbiome_course_data), a genome-scale metabolic model of an organism or community that the file does not name: 28 reactions and 32 genes.
The model file names no subsystems; reactions are grouped by the subsystem or pathway that their identifiers have in BiGG, VMH, KEGG or MetaCyc, so a group may be only a fragment of its pathway.

1. 6-phospho-beta-glucosidase, EC 3.2.1.86
   H2O + Salicin 6-phosphate <-> 2-(Hydroxymethyl)phenol + D-Glucose 6-phosphate  (cytosol)
   Genes: k141_106_37

2. Glucose-6-phosphate phosphatase, EC 3.1.3.58, 3.1.3.9
   D-Glucose 6-phosphate + H2O -> D-Glucose + Phosphate  (cytosol)
   Genes: k141_59_17

3. Aldose 1-epimerase (glucose)
   D-Glucose (glc__bD_c) <-> D-Glucose (glc__D_c)  (cytosol)
   Genes: k141_130_24

4. Hexokinase (D-glucose:ATP), EC 2.7.1.1, 2.7.1.2
   ATP + D-Glucose -> ADP + D-Glucose 6-phosphate + H+  (cytosol)
   Genes: k141_16_17 or k141_70_9

5. Glucose-6-phosphate isomerase, EC 5.3.1.9
   D-Glucose 6-phosphate <-> D-Fructose 6-phosphate  (cytosol)
   Genes: k141_80_32

6. Glucose 6 phosphate isomerase, EC 5.3.1.9
   Beta D glucose 6 phosphate <-> D-Fructose 6-phosphate  (cytosol)
   Genes: k141_80_32

7. Phosphofructokinase, EC 2.7.1.11
   ATP + D-Fructose 6-phosphate -> ADP + D-Fructose 1,6-bisphosphate + H+  (cytosol)
   Genes: k141_121_65 or k141_24_8 or k141_31_126 or (k141_121_65 and k141_24_8) or (k141_24_8 and k141_31_126)

8. Fructose-bisphosphate aldolase, EC 4.1.2.13
   D-Fructose 1,6-bisphosphate <-> Dihydroxyacetone phosphate + Glyceraldehyde 3-phosphate  (cytosol)
   Genes: k141_80_101

9. Triose-phosphate isomerase, EC 5.3.1.1
   Dihydroxyacetone phosphate <-> Glyceraldehyde 3-phosphate  (cytosol)
   Genes: k141_31_33 or k141_31_34

10. Glyceraldehyde-3-phosphate dehydrogenase, EC 1.2.1.12, 1.2.1.59
   Glyceraldehyde 3-phosphate + Nicotinamide adenine dinucleotide + Phosphate <-> 3-Phospho-D-glyceroyl phosphate + H+ + Nicotinamide adenine dinucleotide - reduced  (cytosol)
   Genes: k141_31_62

11. Glyceraldehyde-3-phosphate dehydrogenase (NAD(P)+) (phosphorylating), EC 1.2.1.13, 1.2.1.59
   3-Phospho-D-glyceroyl phosphate + H+ + Nicotinamide adenine dinucleotide phosphate - reduced -> Glyceraldehyde 3-phosphate + Nicotinamide adenine dinucleotide phosphate + Phosphate  (cytosol)
   Genes: k141_31_62

12. Phosphoglycerate kinase, EC 2.7.2.3
   3-Phospho-D-glycerate + ATP <-> 3-Phospho-D-glyceroyl phosphate + ADP  (cytosol)
   Genes: k141_31_33

13. Fructose-bisphosphatase, EC 3.1.3.11
   D-Fructose 1,6-bisphosphate + H2O -> D-Fructose 6-phosphate + Phosphate  (cytosol)
   Genes: k141_121_10 or k141_91_77

14. Glucose-6-phosphateisomerase,glycosome
   Alpha-D-glucose 6 phosphate <-> D-Fructose 6-phosphate  (cytosol)
   Genes: k141_80_32

15. Alcohol dehydrogenase (ethanol, NADP), EC 1.1.1.1, 1.1.1.184, 1.1.1.2, 1.1.1.21, 1.1.1.71
   Ethanol + Nicotinamide adenine dinucleotide phosphate <-> Acetaldehyde + H+ + Nicotinamide adenine dinucleotide phosphate - reduced  (cytosol)
   Genes: k141_154_19

16. Enolase, EC 4.2.1.11
   D-Glycerate 2-phosphate <-> H2O + Phosphoenolpyruvate  (cytosol)
   Genes: k141_91_34

17. Pyruvate kinase, EC 2.7.1.40
   ADP + H+ + Phosphoenolpyruvate -> ATP + Pyruvate  (cytosol)
   Genes: k141_106_40 or k141_31_19 or k141_97_39

18. L-lactate dehydrogenase, EC 1.1.1.27
   L-Lactate + Nicotinamide adenine dinucleotide <-> H+ + Nicotinamide adenine dinucleotide - reduced + Pyruvate  (cytosol)
   Genes: k141_80_19

19. Pyruvate-ferredoxin oxidoreductase, EC 1.2.7.1, 1.2.7.11
   Coenzyme A + 2 Oxidized ferredoxin + Pyruvate -> Acetyl-CoA + CO2 + 2 Reduced ferredoxin + H+  (cytosol)
   Genes: k141_130_40

20. Phosphoenolpyruvate synthase, EC 2.7.9.2
   ATP + H2O + Pyruvate -> AMP + 2 H+ + Phosphoenolpyruvate + Phosphate  (cytosol)
   Genes: k141_106_25

21. Glucose-1-phosphatase, EC 3.1.3.10
   D-Glucose 1-phosphate + H2O -> D-Glucose + Phosphate  (cytosol)
   Genes: k141_59_17 or k141_91_77

22. Glucose-1-phosphate adenylyltransferase, EC 2.7.7.27
   ATP + D-Glucose 1-phosphate + H+ -> ADPglucose + Diphosphate  (cytosol)
   Genes: k141_15_61 or k141_15_62 or k141_22_46

23. Glucokinase/hexokinase (glc-A)
   ATP + Alpha D-glucose -> ADP + Alpha-D-glucose 6 phosphate + H+  (cytosol)
   Genes: k141_16_17 or k141_70_9

24. Phosphoglucomutase, EC 5.4.2.2, 5.4.2.5
   D-Glucose 1-phosphate <-> Alpha-D-glucose 6 phosphate  (cytosol)
   Genes: k141_148_34

25. Phosphoenolpyruvate carboxykinase (GTP), EC 4.1.1.32
   GTP + Oxaloacetate -> CO2 + GDP + Phosphoenolpyruvate  (cytosol)
   Genes: k141_59_6

26. Phosphoglycerate mutase, EC 5.4.2.1, 5.4.2.11, 5.4.2.12
   D-Glycerate 2-phosphate <-> 3-Phospho-D-glycerate  (cytosol)
   Genes: k141_102_16 or k141_31_35 or k141_77_65

27. 1,4-alpha-glucan branching enzyme (glycogen -> bglycogen), EC 2.4.1.18
   Glycogen C6H10O5 -> Branching glycogen  (cytosol)
   Genes: k141_15_60

28. Glycogen debranching enzyme (bglycogen -> glycogen), EC 2.4.1.18
   Branching glycogen -> Glycogen C6H10O5  (cytosol)

Subsystem: Glycolysis / Gluconeogenesis